# Biosynthesis of secondary metabolites - Gallus gallus (chicken) (part 2 of 3)
KEGG pathway gga01110
Organism: Gallus gallus (chicken) (Eukaryotes > Animals > Birds > Galliformes)
Projected from a reference pathway through KEGG orthologs, so not all of it need apply to this organism.

Further reactions:
  L-Aspartate <=> Oxaloacetate. L-Aspartate + 2-Oxoglutarate <=> Oxaloacetate + L-Glutamate (R00355, EC 2.6.1.1). Catalysed by aspartate aminotransferase, cytoplasmic: GOT1; aspartate aminotransferase, mitochondrial: GOT2.
  Pyruvate <=> Phosphoenolpyruvate. ATP + Pyruvate <=> ADP + Phosphoenolpyruvate (R00200, EC 2.7.1.40). Catalysed by pyruvate kinase: PKLR (396456).
  Pyruvate <=> Acetyl-CoA. Pyruvate + CoA + NAD+ <=> Acetyl-CoA + CO2 + NADH + H+ (R00209, EC 1.2.1.104). Catalysed by pyruvate dehydrogenase E1 component subunit alpha: PDHA2 (418610); pyruvate dehydrogenase E1 component subunit beta: PDHB (416066); dihydrolipoyl dehydrogenase: DLD; pyruvate dehydrogenase E2 component (dihydrolipoyllysine-residue acetyltransferase): DLAT (419796).
  Oxaloacetate <=> Phosphoenolpyruvate. GTP + Oxaloacetate <=> GDP + Phosphoenolpyruvate + CO2 (R00431, EC 4.1.1.32). Catalysed by phosphoenolpyruvate carboxykinase (GTP): PCK2 (396457), PCK1 (396458).
  Oxaloacetate <=> Phosphoenolpyruvate. ITP + Oxaloacetate <=> IDP + Phosphoenolpyruvate + CO2 (R00726, EC 4.1.1.32). Catalysed by phosphoenolpyruvate carboxykinase (GTP): PCK2, PCK1.
  Sinapyl alcohol <=> Syringyl lignin (R03919, EC 1.11.1.7). Catalysed by peroxiredoxin 6: PRDX6 (429062).
  3,4-Dihydroxy-L-phenylalanine <=> Dopamine. 3,4-Dihydroxy-L-phenylalanine <=> Dopamine + CO2 (R02080, EC 4.1.1.28). Catalysed by aromatic-L-amino-acid/L-tryptophan decarboxylase: DDC.
  Dopamine <=> 3,4-Dihydroxyphenylacetaldehyde. Dopamine + H2O + Oxygen <=> 3,4-Dihydroxyphenylacetaldehyde + Ammonia + Hydrogen peroxide (R04300, EC 1.4.3.21, 1.4.3.4). Catalysed by monoamine oxidase: MAOB (418561), MAOA (418563); primary-amine oxidase: AOC3 (420015).
  L-Tyrosine <=> 3-(4-Hydroxyphenyl)pyruvate. L-Tyrosine + H2O + Oxygen <=> 3-(4-Hydroxyphenyl)pyruvate + Ammonia + Hydrogen peroxide (R00729, EC 1.4.3.2). Catalysed by L-amino-acid oxidase: IL4I1 (417039).
  L-Tyrosine <=> 3,4-Dihydroxy-L-phenylalanine. L-Tyrosine + Oxygen <=> 3,4-Dihydroxy-L-phenylalanine + H2O (R00731, EC 1.14.18.1). Catalysed by tyrosinase: TYR (373971).
  L-Tyrosine <=> 3-(4-Hydroxyphenyl)pyruvate. L-Tyrosine + 2-Oxoglutarate <=> 3-(4-Hydroxyphenyl)pyruvate + L-Glutamate (R00734, EC 2.6.1.1, 2.6.1.5). Catalysed by tyrosine aminotransferase: TAT; aspartate aminotransferase, cytoplasmic: GOT1; aspartate aminotransferase, mitochondrial: GOT2.
  L-Tyrosine <=> Tyramine. L-Tyrosine <=> Tyramine + CO2 (R00736, EC 4.1.1.28). Catalysed by aromatic-L-amino-acid/L-tryptophan decarboxylase: DDC.
  Tyramine <=> Dopamine. Tyramine + Oxygen + NADH + H+ <=> Dopamine + NAD+ + H2O (R02383, EC 1.14.18.1). Catalysed by tyrosinase: TYR.
  L-Tyrosine <=> 3,4-Dihydroxy-L-phenylalanine. L-Tyrosine + Tetrahydrobiopterin + Oxygen <=> 3,4-Dihydroxy-L-phenylalanine + 4a-Hydroxytetrahydrobiopterin (R07212, EC 1.14.16.2). Catalysed by tyrosine 3-monooxygenase: TH (395592), THL (771761).
  Coniferyl alcohol <=> Guaiacyl lignin (R02596, EC 1.11.1.7). Catalysed by peroxiredoxin 6: PRDX6.
  4-Coumaryl alcohol <=> p-Hydroxyphenyl lignin (R04007, EC 1.11.1.7). Catalysed by peroxiredoxin 6: PRDX6.
  Dimethylallyl diphosphate <=> tRNA containing 6-isopentenyladenosine. Dimethylallyl diphosphate + tRNA adenine <=> Diphosphate + tRNA containing 6-isopentenyladenosine (R01122, EC 2.5.1.75). Catalysed by tRNA dimethylallyltransferase: TRIT1 (419678).
  Menaquinone <=> Menaquinol. Menaquinone + H+ + NADH <=> Menaquinol + NAD+ (R02964, EC 1.6.5.2). Catalysed by NAD(P)H dehydrogenase (quinone): NQO1 (769737).
  Menaquinone <=> 2,3-Epoxymenaquinone. 2,3-Epoxymenaquinone + Dithiothreitol <=> Menaquinone + Oxidized dithiothreitol + H2O (R09992, EC 1.17.4.4). Catalysed by vitamin-K-epoxide reductase (warfarin-sensitive): VKORC1L1 (408253).
  Phylloquinol <=> Phylloquinone. Phylloquinone + NADH + H+ <=> Phylloquinol + NAD+ (R03816, EC 1.6.5.2). Catalysed by NAD(P)H dehydrogenase (quinone): NQO1.
  Phylloquinone <=> Vitamin K1 epoxide. Phylloquinone + Oxidized dithiothreitol + H2O <=> Vitamin K1 epoxide + Dithiothreitol (R03511, EC 1.17.4.4). Catalysed by vitamin-K-epoxide reductase (warfarin-sensitive): VKORC1L1.
  L-Histidine <=> Histamine. L-Histidine <=> Histamine + CO2 (R01167, EC 4.1.1.22). Catalysed by histidine decarboxylase: HDC (415454).
  2-Oxoglutarate <=> Succinyl-CoA. 2-Oxoglutarate + CoA + NAD+ <=> Succinyl-CoA + CO2 + NADH + H+ (R08549, EC 1.2.1.105). Catalysed by 2-oxoglutarate dehydrogenase E1 component: OGDHL (423618), OGDH (426429); dihydrolipoyl dehydrogenase: DLD; 2-oxoglutarate dehydrogenase E2 component (dihydrolipoamide succinyltransferase): DLST (423357).
  L-Glutamate <=> L-Glutamyl 5-phosphate. ATP + L-Glutamate <=> ADP + L-Glutamyl 5-phosphate (R00239, EC 2.7.2.11). Catalysed by delta-1-pyrroline-5-carboxylate synthetase: ALDH18A1 (423976).
  Uroporphyrinogen I <=> Coproporphyrinogen I. Uroporphyrinogen I <=> Coproporphyrinogen I + 4 CO2 (R04972, EC 4.1.1.37). Catalysed by uroporphyrinogen decarboxylase: UROD.
  Coproporphyrinogen III <=> Coproporphyrin III. Coproporphyrinogen III + 3 Oxygen <=> Coproporphyrin III + 3 Hydrogen peroxide (R04178, EC 1.3.3.15). Catalysed by protoporphyrinogen/coproporphyrinogen III oxidase: PPOX.
  Heme <=> Biliverdin. Heme + 3 [Reduced NADPH---hemoprotein reductase] + 3 Oxygen <=> Biliverdin + CO + Fe2+ + 3 [Oxidized NADPH---hemoprotein reductase] + 3 H2O (R00311, EC 1.14.14.18). Catalysed by heme oxygenase 1: HMOX1 (396287); heme oxygenase 2: HMOX2 (416663).
  Heme <=> Heme O. Heme + H2O + trans,trans-Farnesyl diphosphate <=> Heme O + Diphosphate (R07411, EC 2.5.1.141). Catalysed by heme o synthase: COX10 (417329).
  Heme O <=> Heme A. Heme O + H2O + 2 Acceptor <=> Heme A + 2 Reduced acceptor (R07412, EC 1.17.99.9). Catalysed by heme a synthase: COX15 (423830).
  3-Phospho-D-glycerate <=> 3-Phospho-D-glyceroyl phosphate. ATP + 3-Phospho-D-glycerate <=> ADP + 3-Phospho-D-glyceroyl phosphate (R01512, EC 2.7.2.3). Catalysed by phosphoglycerate kinase: PGK2 (395833).
  3-Phospho-D-glycerate <=> 3-Phosphonooxypyruvate. 3-Phospho-D-glycerate + NAD+ <=> 3-Phosphonooxypyruvate + NADH + H+ (R01513, EC 1.1.1.95). Catalysed by D-3-phosphoglycerate dehydrogenase / 2-oxoglutarate reductase: PHGDH (424381).
  L-Serine <=> Pyruvate. L-Serine <=> Pyruvate + Ammonia (R00220, EC 4.3.1.17, 4.3.1.19). Catalysed by threonine dehydratase: SRRL (423635); L-serine/L-threonine ammonia-lyase: SDSL (417030).
  L-Serine <=> O-Phospho-L-serine. O-Phospho-L-serine + H2O <=> L-Serine + Orthophosphate (R00582, EC 3.1.3.3). Catalysed by phosphoserine phosphatase: PSPH (417540).
  O-Phospho-L-serine <=> 3-Phosphonooxypyruvate. O-Phospho-L-serine + 2-Oxoglutarate <=> 3-Phosphonooxypyruvate + L-Glutamate (R04173, EC 2.6.1.52). Catalysed by phosphoserine aminotransferase: PSAT1 (427263).
  L-Serine <=> L-Cysteine. L-Serine + Hydrogen sulfide <=> L-Cysteine + H2O (R00891, EC 4.2.1.22). Catalysed by cystathionine beta-synthase: CYLY (418544), CBS (418545).
  L-Serine <=> L-Cystathionine. L-Serine + L-Homocysteine <=> L-Cystathionine + H2O (R01290, EC 4.2.1.22). Catalysed by cystathionine beta-synthase: CYLY, CBS.
  L-Cystathionine <=> L-Cysteine. L-Cystathionine + H2O <=> L-Cysteine + Ammonia + 2-Oxobutanoate (R01001, EC 4.4.1.1). Catalysed by cystathionine gamma-lyase: CTH (424716).
  L-Cystathionine <=> L-Homocysteine. L-Cystathionine + H2O <=> L-Homocysteine + Ammonia + Pyruvate (R01286, EC 4.4.1.13). Catalysed by kynurenine---oxoglutarate transaminase / cysteine-S-conjugate beta-lyase / glutamine---phenylpyruvate transaminase: KYAT1 (417202), KYAT3 (424517).
  L-Homocysteine <=> L-Methionine. 5-Methyltetrahydrofolate + L-Homocysteine <=> Tetrahydrofolate + L-Methionine (R00946, EC 2.1.1.13). Catalysed by 5-methyltetrahydrofolate--homocysteine methyltransferase: MTR (422069).
  2-Oxo-5-methylthiopentanoic acid <=> Homomethionine. 2-Oxo-5-methylthiopentanoic acid + L-Amino acid <=> Homomethionine + 2-Oxo acid (R08622, EC 2.6.1.-). Catalysed by branched-chain amino acid aminotransferase: BCAT1.
  L-Homocysteine <=> L-Methionine. Betaine + L-Homocysteine <=> N,N-Dimethylglycine + L-Methionine (R02821, EC 2.1.1.5). Catalysed by betaine-homocysteine S-methyltransferase: BHMT2 (416371).
  D-Glycerate <=> 2-Phospho-D-glycerate. D-Glycerate + ATP <=> 2-Phospho-D-glycerate + ADP (R08572, EC 2.7.1.165). Catalysed by glycerate 2-kinase: GLYCTK (427577).
  2-Phospho-D-glycerate <=> Phosphoenolpyruvate. 2-Phospho-D-glycerate <=> Phosphoenolpyruvate + H2O (R00658, EC 4.2.1.11). Catalysed by enolase 1/2/3: ENO2 (395689), ENO1 (396017); enolase 4: ENO4 (423918).
  2-Phospho-D-glycerate <=> 3-Phospho-D-glycerate (R01518, EC 5.4.2.11). Catalysed by 2,3-bisphosphoglycerate-dependent phosphoglycerate mutase: PGAM1 (428969); bisphosphoglycerate/phosphoglycerate mutase: BPGM (418172).
  Ammonia <=> L-Glutamine. L-Glutamine + H2O <=> L-Glutamate + Ammonia (R00256, EC 3.5.1.2, 6.3.5.5). Catalysed by glutaminase: GLS2 (424043); carbamoyl-phosphate synthase / aspartate carbamoyltransferase / dihydroorotase: CAD.
  L-Proline <=> (S)-1-Pyrroline-5-carboxylate. L-Proline + NAD+ <=> (S)-1-Pyrroline-5-carboxylate + NADH + H+ (R01248, EC 1.5.1.2). Catalysed by pyrroline-5-carboxylate reductase: PYCR3 (420293), PYCR1 (769203).
  L-Proline <=> (S)-1-Pyrroline-5-carboxylate. L-Proline + NADP+ <=> (S)-1-Pyrroline-5-carboxylate + NADPH + H+ (R01251, EC 1.5.1.2). Catalysed by pyrroline-5-carboxylate reductase: PYCR3, PYCR1.
  L-Proline <=> (S)-1-Pyrroline-5-carboxylate. L-Proline + Quinone <=> (S)-1-Pyrroline-5-carboxylate + Hydroquinone (R01253, EC 1.5.5.2). Catalysed by proline dehydrogenase: PRODH (770734).
  ATP + Glycerol <=> ADP + sn-Glycerol 3-phosphate (R00847, EC 2.7.1.30). Catalysed by glycerol kinase: GK2 (418589).
  ATP + Glycerone <=> ADP + Glycerone phosphate (R01011, EC 2.7.1.29). Catalysed by triose/dihydroxyacetone kinase / FAD-AMP lyase (cyclizing): TKFC (426629).
  ADP <=> ATP. ATP + H2O <=> ADP + Orthophosphate (R00086, EC 3.6.1.15, 3.6.1.5, 3.6.1.-). Catalysed by adenosinetriphosphatase: ENTPD2 (395797); apyrase: ENTPD8 (374095), ENTPD8L1 (417281), ENTPD1 (423826), ENTPD8L2 (427778), ENTPD3 (428447); nucleoside-triphosphatase: NTPCR (428588).
  ATP + 1-Acylglycerol <=> ADP + 1-Acyl-sn-glycerol 3-phosphate (R02757, EC 2.7.1.94). Catalysed by acylglycerol kinase: AGK (418121).
  Links 1-Acylglycerol and Glycerol. 1-Acylglycerol + H2O <=> Glycerol + Fatty acid (R01351, EC 3.1.1.23). Catalysed by acylglycerol lipase: MGLL (416024).
  Links Glycerol and D-Glyceraldehyde. Glycerol + NAD+ <=> D-Glyceraldehyde + NADH + H+ (R01036, EC 1.1.1.21). Catalysed by aldehyde reductase: AKR1B10 (395338), AKR1B1 (418169), AKR1B10L3 (418170), AKR1E2 (418171), AKR1B1L (425137), AKR1B10L4 (772271).
  Links D-Glyceraldehyde and D-Glycerate. D-Glyceraldehyde + NAD+ + H2O <=> D-Glycerate + NADH + H+ (R01752, EC 1.2.1.3). Catalysed by aldehyde dehydrogenase (NAD+): ALDH3A2; aldehyde dehydrogenase family 9 member A1: ALDH9A1; aldehyde dehydrogenase family 7 member A1: ALDH7A1.
  Links Glycerol and Triacylglycerol. Glycerol + Fatty acid <=> Triacylglycerol (R01350, EC 3.1.1.34). Catalysed by lipoprotein lipase: LPL (396219).
  Links Triacylglycerol and 1,2-Diacyl-sn-glycerol. Triacylglycerol + H2O <=> 1,2-Diacyl-sn-glycerol + Fatty acid (R02250, EC 3.1.1.3). Catalysed by bile salt-stimulated lipase: CEL (417165); pancreatic triacylglycerol lipase: PNLIPRP1 (423916); pancreatic lipase-related protein 3: 771362, PNLIPRP3 (771374); patatin-like phospholipase domain-containing protein 2: PNPLA3 (418233), PNPLA2 (431066); hepatic triacylglycerol lipase: LIPC (427495); endothelial lipase: LIPG (426846).
  1,2-Diacyl-sn-glycerol <=> Phosphatidate. Phosphatidate + H2O <=> 1,2-Diacyl-sn-glycerol + Orthophosphate (R02239, EC 3.1.3.4). Catalysed by phospholipid phosphatase: PLPP2 (100858471), PLPP3 (424666), PLPP1 (427138); phosphatidate phosphatase LPIN: LPIN2 (421059), LPIN1 (421945); diacylglycerol diphosphate phosphatase / phosphatidate phosphatase: PLPP4 (428987), PLPP5 (770752).
  Phosphatidylserine <=> Phosphatidylethanolamine. Phosphatidylserine <=> Phosphatidylethanolamine + CO2 (R02055, EC 4.1.1.65). Catalysed by phosphatidylserine decarboxylase: PISD (416960).
  Phosphatidylethanolamine <=> Phosphatidate. Phosphatidylethanolamine + H2O <=> Ethanolamine + Phosphatidate (R02051, EC 3.1.4.4). Catalysed by phospholipase D1/2: PLD1 (424986); phospholipase D3/4: PLD3 (107049989), PLD4 (423496).
  Phosphatidate <=> CDP-diacylglycerol. CTP + Phosphatidate <=> Diphosphate + CDP-diacylglycerol (R01799, EC 2.7.7.41). Catalysed by phosphatidate cytidylyltransferase: CDS2 (419517), CDS1 (422611).
  Phosphatidylcholine <=> Phosphatidate. Phosphatidylcholine + H2O <=> Phosphatidate + Choline (R01310, EC 3.1.4.4). Catalysed by phospholipase D1/2: PLD1; phospholipase D3/4: PLD3, PLD4.
  Phosphatidate <=> 1-Acyl-sn-glycerol 3-phosphate. Phosphatidate + CoA <=> 1-Acyl-sn-glycerol 3-phosphate + Acyl-CoA (R02241, EC 2.3.1.51). Catalysed by lysophosphatidate acyltransferase: PRR29 (419941), AGPAT1 (770506), AGPAT2 (772114); lysocardiolipin and lysophospholipid acyltransferase: LCLAT1 (421303); lysophospholipid acyltransferase 1/2: MBOAT1 (420826), MBOAT2 (421925); lysophosphatidic acid acyltransferase / lysophosphatidylinositol acyltransferase: AGPAT3 (418550), AGPAT4 (421578); lysophosphatidiate acyltransferase: AGPAT5 (421898).
  1,2-Diacyl-sn-glycerol <=> Phosphatidate. ATP + 1,2-Diacyl-sn-glycerol <=> ADP + Phosphatidate (R02240, EC 2.7.1.107). Catalysed by diacylglycerol kinase (ATP): DGKA (101748037), DGKI (418124), DGKK (422129), DGKZ (423197), DGKD (424747), DGKG (424839), DGKQ (427381), DGKH (769506), DGKE (770911), DGKB (772367).
  Links Triacylglycerol and 1,2-Diacyl-sn-glycerol. Triacylglycerol + CoA <=> 1,2-Diacyl-sn-glycerol + Acyl-CoA (R02251, EC 2.3.1.20). Catalysed by diacylglycerol O-acyltransferase 2: DGAT2 (421309), AWAT1 (428693).
  Phosphatidylcholine <=> (9Z,12Z,15Z)-Octadecatrienoic acid. Phosphatidylcholine + H2O <=> 1-Acyl-sn-glycero-3-phosphocholine + (9Z,12Z,15Z)-Octadecatrienoic acid (R07859, EC 3.1.1.4). Catalysed by secretory phospholipase A2: PROCA1 (100858782), PLA2G3 (107051573), 121107403, PLA2G10 (416425), PLA2G1B (416980), PLA2G10L (418356), PLA2G12B (423705), PLA2G2E (426747), PLA2G2A (426748), PLA2G1BL (770292), PLA2G5 (771655), PLA2G12A (772082); phospholipase B1, membrane-associated: PLB1 (121113187); cytosolic phospholipase A2: PLA2G4B (101749229), PLA2G4A (396394), PLA2G4EL7 (423226), PLA2G4EL6 (423227), PLA2G4EL1 (423229), PLA2G4EL3 (428870), PLA2G4F (428871), PLA2G4EL5 (771552), PLA2G4EL4 (771560), PLA2G4EL2 (771574); calcium-independent phospholipase A2: PLA2G6 (418028).
  Phosphatidylethanolamine <=> 1,2-Diacyl-sn-glycerol. Phosphatidylethanolamine + H2O <=> 1,2-Diacyl-sn-glycerol + Ethanolamine phosphate (R02052, EC 3.1.4.62). Catalysed by sphingomyelin synthase / ceramide phosphoethanolamine synthase / phosphatidylethanolamine phospholipase C: SGMS1 (378907), SGMS2 (422529); ceramide phosphoethanolamine synthase / phosphatidylethanolamine phospholipase C: SAMD8 (428946).
  Phosphatidylethanolamine <=> Phosphatidyl-N-methylethanolamine. S-Adenosyl-L-methionine + Phosphatidylethanolamine <=> S-Adenosyl-L-homocysteine + Phosphatidyl-N-methylethanolamine (R02056, EC 2.1.1.17). Catalysed by phosphatidylethanolamine/phosphatidyl-N-methylethanolamine N-methyltransferase: PEMT (416508).
  Phosphatidyl-N-methylethanolamine <=> Phosphatidyl-N-dimethylethanolamine. S-Adenosyl-L-methionine + Phosphatidyl-N-methylethanolamine <=> S-Adenosyl-L-homocysteine + Phosphatidyl-N-dimethylethanolamine (R03424, EC 2.1.1.71). Catalysed by phosphatidylethanolamine/phosphatidyl-N-methylethanolamine N-methyltransferase: PEMT.
  Phosphatidyl-N-dimethylethanolamine <=> Phosphatidylcholine. S-Adenosyl-L-methionine + Phosphatidyl-N-dimethylethanolamine <=> S-Adenosyl-L-homocysteine + Phosphatidylcholine (R01320, EC 2.1.1.71). Catalysed by phosphatidylethanolamine/phosphatidyl-N-methylethanolamine N-methyltransferase: PEMT.
  Phosphatidylethanolamine <=> 1,2-Diacyl-sn-glycerol. CDP-ethanolamine + 1,2-Diacyl-sn-glycerol <=> CMP + Phosphatidylethanolamine (R02057, EC 2.7.8.1). Catalysed by ethanolaminephosphotransferase: SELENOI2 (100857837), SELENOI (428661); choline/ethanolamine phosphotransferase: CEPT1 (421152).
  Phosphatidylserine <=> Phosphatidylethanolamine. Phosphatidylethanolamine + L-Serine <=> Phosphatidylserine + Ethanolamine (R07376, EC 2.7.8.29). Catalysed by phosphatidylserine synthase 2: PTDSS2 (422997).
  ADP <=> ATP. ATP + NDP <=> ADP + Nucleoside triphosphate (R00331, EC 2.7.4.6). Catalysed by nucleoside-diphosphate kinase: NME7 (100858145), 112530034, NME4 (395915), NME2 (395916), NME3 (416399), NME1 (422094), NME6 (426866); adenylate/nucleoside-diphosphate kinase: AK9 (771077).
  L-Ornithine <=> L-Glutamate 5-semialdehyde. L-Ornithine + 2-Oxoglutarate <=> L-Glutamate 5-semialdehyde + L-Glutamate (R00667, EC 2.6.1.13). Catalysed by ornithine--oxo-acid transaminase: OAT (426430).
  L-Glutamate 5-semialdehyde <=> L-Glutamyl 5-phosphate. L-Glutamate 5-semialdehyde + Orthophosphate + NADP+ <=> L-Glutamyl 5-phosphate + NADPH + H+ (R03313, EC 1.2.1.41). Catalysed by delta-1-pyrroline-5-carboxylate synthetase: ALDH18A1.
  L-Ornithine <=> Putrescine. L-Ornithine <=> Putrescine + CO2 (R00670, EC 4.1.1.17). Catalysed by ornithine decarboxylase: ODC (421937).
  N-Methylputrescine <=> 1-Methylpyrrolinium. N-Methylputrescine + Oxygen + H+ <=> 1-Methylpyrrolinium + Hydrogen peroxide + Ammonia (R04027, EC 1.4.3.21). Catalysed by primary-amine oxidase: AOC3.
  S-Adenosylmethioninamine + Putrescine <=> Spermidine. S-Adenosylmethioninamine + Putrescine <=> 5'-Methylthioadenosine + Spermidine (R01920, EC 2.5.1.16). Catalysed by spermidine synthase: SRM (771447).
  sn-Glycerol 3-phosphate <=> Glycerone phosphate. sn-Glycerol 3-phosphate + NAD+ <=> Glycerone phosphate + NADH + H+ (R00842, EC 1.1.1.8). Catalysed by glycerol-3-phosphate dehydrogenase (NAD+): GPD1L (420664), GPD1L2 (424263), GPD1 (426881).
  sn-Glycerol 3-phosphate <=> Glycerone phosphate. sn-Glycerol 3-phosphate + FAD <=> Glycerone phosphate + FADH2 (R00848, EC 1.1.5.3). Catalysed by glycerol-3-phosphate dehydrogenase: GPD2 (424321).
  sn-Glycerol 3-phosphate <=> 1-Acyl-sn-glycerol 3-phosphate. sn-Glycerol 3-phosphate + Acyl-CoA <=> 1-Acyl-sn-glycerol 3-phosphate + CoA (R00851, EC 2.3.1.15). Catalysed by glycerol-3-phosphate O-acyltransferase 1/2: GPAM (423895), GPAT2 (426550); glycerol-3-phosphate O-acyltransferase 3/4: AGPAT5L (422609), GPAT3 (422610), GPAT4 (426788).
  D-Ribulose 5-phosphate <=> D-Xylulose 5-phosphate (R01529, EC 5.1.3.1). Catalysed by ribulose-phosphate 3-epimerase: RPEL1 (770045).
  4-Hydroxy-3-polyprenylbenzoate <=> 3,4-Dihydroxy-5-polyprenylbenzoate. 4-Hydroxy-3-polyprenylbenzoate + 2 Reduced [2Fe-2S] ferredoxin + Oxygen + 2 H+ <=> 3,4-Dihydroxy-5-polyprenylbenzoate + 2 Oxidized [2Fe-2S] ferredoxin + H2O (R08770, EC 1.14.15.45). Catalysed by 4-hydroxy-3-polyprenylbenzoate 5-hydroxylase / 2-methoxy-6-polyprenylphenol 4-hydroxylase: COQ6 (423342).
  3,4-Dihydroxy-5-polyprenylbenzoate <=> 3-Methoxy-4-hydroxy-5-polyprenylbenzoate. 3,4-Dihydroxy-5-polyprenylbenzoate + S-Adenosyl-L-methionine <=> 3-Methoxy-4-hydroxy-5-polyprenylbenzoate + S-Adenosyl-L-homocysteine (R08771, EC 2.1.1.114). Catalysed by polyprenyldihydroxybenzoate methyltransferase / 3-demethylubiquinol 3-O-methyltransferase: COQ3 (421797).
  3-Methoxy-4-hydroxy-5-polyprenylbenzoate <=> 2-Polyprenyl-6-methoxyphenol. 3-Methoxy-4-hydroxy-5-polyprenylbenzoate <=> 2-Polyprenyl-6-methoxyphenol + CO2 (R08772, EC 4.1.1.130). Catalysed by 4-hydroxy-3-methoxy-5-polyprenylbenzoate decarboxylase: COQ4 (417219).
  2-Polyprenyl-6-methoxyphenol <=> 2-Polyprenyl-6-methoxy-1,4-benzoquinone. 2-Polyprenyl-6-methoxyphenol + Oxygen <=> 2-Polyprenyl-6-methoxy-1,4-benzoquinone + H2O (R08773, EC 1.14.13.-). Catalysed by 4-hydroxy-3-polyprenylbenzoate 5-hydroxylase / 2-methoxy-6-polyprenylphenol 4-hydroxylase: COQ6.
  2-Polyprenyl-6-methoxy-1,4-benzoquinone <=> 2-Polyprenyl-3-methyl-6-methoxy-1,4-benzoquinone. 2-Polyprenyl-6-methoxy-1,4-benzoquinone + S-Adenosyl-L-methionine <=> 2-Polyprenyl-3-methyl-6-methoxy-1,4-benzoquinone + S-Adenosyl-L-homocysteine (R08774). Catalysed by 2-methoxy-6-polyprenyl-1,4-benzoquinol methylase: COQ5.
  2-Polyprenyl-3-methyl-6-methoxy-1,4-benzoquinone <=> 2-Polyprenyl-3-methyl-5-hydroxy-6-methoxy-1,4-benzoquinone. 2-Polyprenyl-3-methyl-6-methoxy-1,4-benzoquinone + Reduced acceptor + Oxygen <=> 2-Polyprenyl-3-methyl-5-hydroxy-6-methoxy-1,4-benzoquinone + Acceptor + H2O (R08775, EC 1.14.13.-). Catalysed by 3-demethoxyubiquinol 3-hydroxylase: COQ7.
  2-Polyprenyl-3-methyl-5-hydroxy-6-methoxy-1,4-benzoquinone <=> Ubiquinone. 2-Polyprenyl-3-methyl-5-hydroxy-6-methoxy-1,4-benzoquinone + S-Adenosyl-L-methionine <=> Ubiquinone + S-Adenosyl-L-homocysteine (R08781, EC 2.1.1.64). Catalysed by polyprenyldihydroxybenzoate methyltransferase / 3-demethylubiquinol 3-O-methyltransferase: COQ3.
  2-Polyprenyl-3-methyl-6-methoxy-1,4-benzoquinone <=> 2-Polyprenyl-3-methyl-5-hydroxy-6-methoxy-1,4-benzoquinone. 2-Polyprenyl-3-methyl-6-methoxy-1,4-benzoquinone + NADH + Oxygen <=> 2-Polyprenyl-3-methyl-5-hydroxy-6-methoxy-1,4-benzoquinone + NAD+ + H2O (R13408, EC 1.14.13.253). Catalysed by 3-demethoxyubiquinone 3-hydroxylase (NADH): COQ7.
  D-Fructose 6-phosphate <=> D-Fructose 1,6-bisphosphate. ATP + D-Fructose 6-phosphate <=> ADP + D-Fructose 1,6-bisphosphate (R00756, EC 2.7.1.11). Catalysed by 6-phosphofructokinase 1: PFKM (374064), PFKP (428411), PFKL (769850).
  D-Fructose 1,6-bisphosphate <=> Glycerone phosphate + D-Glyceraldehyde 3-phosphate (R01068, EC 4.1.2.13). Catalysed by fructose-bisphosphate aldolase, class I: ALDOC (395492), ALDOB (427308).
  D-Glyceraldehyde 3-phosphate <=> Glycerone phosphate (R01015, EC 5.3.1.1). Catalysed by triosephosphate isomerase (TIM): TPI1 (396435).
  D-Glyceraldehyde 3-phosphate <=> 3-Phospho-D-glyceroyl phosphate. D-Glyceraldehyde 3-phosphate + Orthophosphate + NAD+ <=> 3-Phospho-D-glyceroyl phosphate + NADH + H+ (R01061, EC 1.2.1.12). Catalysed by glyceraldehyde 3-phosphate dehydrogenase (phosphorylating): GAPDH (374193).
  D-Glyceraldehyde 3-phosphate + D-Fructose 6-phosphate <=> D-Erythrose 4-phosphate + D-Xylulose 5-phosphate. D-Fructose 6-phosphate + D-Glyceraldehyde 3-phosphate <=> D-Erythrose 4-phosphate + D-Xylulose 5-phosphate (R01067, EC 2.2.1.1). Catalysed by transketolase: TKT (415991).
  D-Glyceraldehyde 3-phosphate + Sedoheptulose 7-phosphate <=> D-Xylulose 5-phosphate + D-Ribose 5-phosphate. Sedoheptulose 7-phosphate + D-Glyceraldehyde 3-phosphate <=> D-Ribose 5-phosphate + D-Xylulose 5-phosphate (R01641, EC 2.2.1.1). Catalysed by transketolase: TKT.
  D-Ribose 5-phosphate <=> 5-Phospho-alpha-D-ribose 1-diphosphate. ATP + D-Ribose 5-phosphate <=> AMP + 5-Phospho-alpha-D-ribose 1-diphosphate (R01049, EC 2.7.6.1). Catalysed by ribose-phosphate pyrophosphokinase: PRPS2 (418639), PRPS1L1 (422185).
  D-Ribose 5-phosphate <=> D-Ribulose 5-phosphate (R01056, EC 5.3.1.6). Catalysed by ribose 5-phosphate isomerase A: RPIA (422931).
  D-Glyceraldehyde 3-phosphate + Sedoheptulose 7-phosphate <=> D-Erythrose 4-phosphate + D-Fructose 6-phosphate. Sedoheptulose 7-phosphate + D-Glyceraldehyde 3-phosphate <=> D-Erythrose 4-phosphate + D-Fructose 6-phosphate (R08575, EC 2.2.1.2). Catalysed by transaldolase: TALDO1 (423019).
  D-Fructose 6-phosphate <=> D-Fructose 1,6-bisphosphate. D-Fructose 1,6-bisphosphate + H2O <=> D-Fructose 6-phosphate + Orthophosphate (R00762, EC 3.1.3.11). Catalysed by fructose-1,6-bisphosphatase I: FBP2 (395217), FBP1 (395218).
  L-2-Aminoadipate <=> 2-Oxoadipate. L-2-Aminoadipate + 2-Oxoglutarate <=> 2-Oxoadipate + L-Glutamate (R01939, EC 2.6.1.39). Catalysed by kynurenine/2-aminoadipate aminotransferase: AADAT (428728).
  2-Oxoadipate <=> Glutaryl-CoA. 2-Oxoadipate + CoA + NAD+ <=> Glutaryl-CoA + CO2 + NADH + H+ (R01933, EC 1.2.1.-). Catalysed by dihydrolipoyl dehydrogenase: DLD; 2-oxoglutarate dehydrogenase E2 component (dihydrolipoamide succinyltransferase): DLST; 2-oxoadipate dehydrogenase E1 component: DHTKD1 (426076).
  Glutaryl-CoA <=> Crotonoyl-CoA. Glutaryl-CoA + Electron-transferring flavoprotein <=> Crotonoyl-CoA + Reduced electron-transferring flavoprotein + CO2 (R02488, EC 1.3.8.6). Catalysed by glutaryl-CoA dehydrogenase: GCDH (771098).
